One subsystem of Path2Models BMID000000140215, a genome-scale metabolic model of Streptococcus equi subsp. equi (strain 4047): 4 reactions and 4 genes.
The model assigns no subsystems; reactions are grouped by the KEGG pathway of their KEGG reaction, so a group may be only a fragment of its pathway. Arrows are two-way because the pipeline did not curate directions.

1. dTDP-6-deoxy-L-talose:NADP+ 4-oxidoreductase, EC 1.1.1.133, 1.1.1.134
   H(+) + dTDP-4-dehydro-6-deoxy-L-mannose(2-) + NADPH ⇌ NADP(+) + dTDP-6-deoxy-beta-L-mannose  (intracellular)
   Genes: SEQ_0962
   KEGG R02776, R02777

2. dTDP-4-dehydro-6-deoxy-D-glucose 3,5-epimerase, EC 5.1.3.13
   dTDP-4-dehydro-6-deoxy-L-mannose(2-) ⇌ dTDP-4-dehydro-6-deoxy-alpha-D-glucose  (intracellular)
   Genes: SEQ_1418
   KEGG R06514

3. dTDPglucose 4,6-hydro-lyase, EC 4.2.1.46
   H2O + dTDP-4-dehydro-6-deoxy-alpha-D-glucose ⇌ dTDP-alpha-D-glucose  (intracellular)
   Genes: SEQ_1417
   KEGG R06513

4. dTTP:alpha-D-glucose-1-phosphate thymidylyltransferase, EC 2.7.7.24, 2.7.7.33
   H(+) + diphosphate(3-) + dTDP-alpha-D-glucose ⇌ H(+) + dTTP(3-) + alpha-D-glucose 1-phosphate(2-)  (intracellular)
   Genes: SEQ_1419
   KEGG R02328

Subsystem: Polyketide sugar unit biosynthesis